# Galactose Degradation/Leloir Pathway (SMP0427398)

Organism: Escherichia coli DH1
Category: Metabolite Pathway / Metabolic

## Summary
The degradation of galactose, also known as Leloir pathway, requires 3 main enzymes once Beta-D-galactose has been converted to galactose through an Aldose-1-epimerase. These are: galactokinase , galactose-1-phosphate uridylyltransferase and UDP-glucose 4-epimerase. Beta-D-galactose can be uptaken from the environment through a galactose proton symporter. It can also be produced by lactose degradation involving a lactose permease to uptake lactose from the environment and a beta-galactosidase to turn lactose into Beta-D-galactose. Galactose is degraded through the following process: Beta-D-galactose is introduced into the cytoplasm through a galactose proton symporter, or it can be synthesized from an alpha lactose that is introduced into the cytoplasm through a lactose permease. Alpha lactose interacts with water through a beta-galactosidase resulting in a beta-D-glucose and beta-D-galactose. Beta-D-galactose is isomerized into D-galactose. D-Galactose undergoes phosphorylation through a galactokinase, hence producing galactose 1 phosphate. On the other side of the pathway, a gluose-1-phosphate (product of the interaction of alpha-D-glucose 6-phosphate with a phosphoglucomutase resulting in a alpha-D-glucose-1-phosphate, an isomer of Glucose 1-phosphate, or an isomer of Beta-D-glucose 1-phosphate) interacts with UTP and a hydrogen ion in order to produce a uridine diphosphate glucose. This is followed by the interaction of galactose-1-phosphate with an established amount of uridine diphosphate glucose through a galactose-1-phosphate uridylyltransferase, which in turn output a glucose-1-phosphate and a uridine diphosphate galactose. The glucose -1-phosphate is transformed into a uridine diphosphate glucose through UTP--glucose-1-phosphate uridylyltransferase. The product, uridine diphosphate glucose, can undergo a reversible reaction in which it can be turned into uridine diphosphategalactose through an UDP-glucose 4-epimerase, and so the cycle can keep going as long as more lactose or galactose is imported into the cell.

## References
PMID 3158881, PMID 8905232, PMID 9278503, PMID 7966338, PMID 6313347, PMID 17126292, PMID 9097039, PMID 16738553, PMID 1530890, PMID 14702039